431947.7 (emmamglass/PATHGENN): fatty acid beta-oxidation II (peroxisome)
Organism: Porphyromonas gingivalis ATCC 33277
3 reactions and 4 genes.
The model file names no subsystems; reactions are grouped by the subsystem or pathway that their identifiers have in BiGG, VMH, KEGG or MetaCyc, so a group may be only a fragment of its pathway.
Gene identifiers with a prefix, such as lbj:LBJ_1648, appear to be sequence matches in KEGG and can belong to other species.

1. Acyl-Coa Oxidase, EC 1.3.3.6
   Myristoyl-CoA + O2 => H2O2 + (2E)-Tetradecenoyl-CoA  (cytosol)
   Genes: lbj:LBJ_1648

2. Acyl-Coa Oxidase, EC 1.3.3.6
   Palmitoyl-CoA + O2 => (2E)-Hexadecenoyl-CoA + H2O2  (cytosol)
   Genes: lbj:LBJ_1648

3. Acyl-Coa Oxidase, EC 1.3.3.6
   Hexanoyl-CoA + O2 => (2E)-Hexenoyl-CoA + H2O2  (cytosol)
   Genes: lbj:LBJ_1648 or fnu:FN1424 or pgn:PGN_1172 or ctc:CTC_01387

Genes: lbj:LBJ_1648, fnu:FN1424, pgn:PGN_1172, ctc:CTC_01387